One subsystem of Model Exported from COBRA Toolbox (emilpaulitz/PCM), a genome-scale metabolic model of an organism or community that the file does not name: 21 reactions.

1. C00026[c]_EX
   <=> alpha-Ketoglutarate, 2-Oxoglutarate [cytosol] + 5 constraint for import of oxaloacetate wrt carbon balance [chloroplast]

2. C00022[c]_EX
   <=> Pyruvate [cytosol] + 3 constraint for import of oxaloacetate wrt carbon balance [chloroplast]

Boundary reactions, cytosol, both ways: Adenosine 5-triphosphate; Adenosine 5-diphosphate; Orthophosphate; Glucose; Oxaloacetate; Phosphoenolpyruvate; Dihydroxyacetone phosphate; Glyceraldehyde 3-phosphate; Malate; Glycolate; 3-Phosphoglycerate; D-Ribulose 5-phosphate; Maltose; D-Xylulose 5-phosphate; D-glycerate; D-Erythrose 4-phosphate; gamma-L-Glutamyl-L-cysteine; 5,6,7,8-Tetrahydrofolate; Ammonia.

Subsystem: exchange